Citric acid cycle in Acinetobacter baumannii 48055
Subsystem of AGORA2 Acinetobacter baumannii 48055, a genome-scale metabolic model of Acinetobacter baumannii 48055, version 2.01. It holds 19 reactions and 22 genes.

1. succinate dehyrdogenase (SUCD4), EC 1.3.99.1
   FADH2 + Ubiquinone-8 ⇌ FAD + Ubiquinol-8  (cytosol)
   Genes: (H670_RS0119030 and H670_RS0119035) or H670_RS0119045 or H670_RS0119040
   MetaNetX MNXR84240

2. 3-Carboxy-1-hydroxypropyl-ThPP:lipoamide (3CARLPDH), EC 1.2.4.2
   3-Carboxy-1-hydroxypropyl-ThPP + lipoamide ⇌ S-Succinyldihydrolipoamide + Thiamine diphosphate  (cytosol)
   Genes: 1293574.3.3653_13.peg or 1293574.3.3654_12.peg or 1293574.3.3655_11.peg
   MetaNetX MNXR79613

3. 2-oxoglutarate dehydrogenase (r0163c), EC 1.2.4.2
   2-Oxoglutarate + H+ + Thiamine diphosphate → 3-Carboxy-1-hydroxypropyl-ThPP + CO2  (cytosol)
   Genes: 1293574.3.3653_13.peg or 1293574.3.3654_12.peg or 1293574.3.3655_11.peg
   MetaNetX MNXR70375

4. aconitase (half-reaction A, Citrate hydro-lyase) (ACONTa), EC 4.2.1.3
   Citrate ⇌ cis-Aconitate + H2O  (cytosol)
   Genes: H670_RS0100135 or (H670_RS0100135 and H670_RS0105400)
   MetaNetX MNXR443

5. aconitase (half-reaction B, Isocitrate hydro-lyase) (ACONTb), EC 4.2.1.3
   cis-Aconitate + H2O ⇌ Isocitrate  (cytosol)
   Genes: H670_RS0100135 or (H670_RS0100135 and H670_RS0105400)
   MetaNetX MNXR30609

6. Isocitrate Dehydrogenase (NADP) (ICDHy), EC 1.1.1.42
   Isocitrate + NADP+ → 2-Oxoglutarate + CO2 + NADPH  (cytosol)
   Genes: 1293574.3.457_10.peg or 1293574.3.457_10.peg or 1293574.3.459_7.peg

7. Isocitrate lyase (ICL), EC 4.1.3.1
   Isocitrate → glyoxylate + Succinate  (cytosol)
   Genes: 1293574.3.326_41.peg
   MetaNetX MNXR31733

8. succinate dehydrogenase (SUCD1i)
   FAD + Succinate → FADH2 + Fumarate  (cytosol)

9. fumarate reductase (FRD7), EC 1.3.99.1
   Fumarate + Ubiquinol-8 → Ubiquinone-8 + Succinate  (cytosol)

10. succinate dehydrogenase (irreversible) (SUCDi), EC 1.3.5.2
   Ubiquinone-8 + Succinate → Fumarate + Ubiquinol-8  (cytosol)
   Genes: 1293574.3.3659_33.peg or 1293574.3.3660_29.peg
   MetaNetX MNXR69008

11. Fumarase (FUM), EC 4.2.1.2
   Fumarate + H2O ⇌ L-malate  (cytosol)
   Genes: 1293574.3.1673_36.peg or 1293574.3.987_34.peg
   Rhea 12463; KEGG R01082; MetaNetX MNXR99705

12. (S)-Malate:FAD oxidoreductase, irreversible (MALFADOi)
   FAD + L-malate → FADH2 + Oxaloacetate  (cytosol)
   Genes: H670_RS0101255

13. citrate synthase (CS), EC 2.3.3.1, 2.3.3.16, 2.3.3.3
   Acetyl-CoA + H2O + Oxaloacetate → Citrate + CoA + H+  (cytosol)

14. Oxaloacetate synthase, reversible (OAASr), EC 2.3.3.1, 2.3.3.3, 4.1.3.7
   Citrate + CoA + H+ ⇌ Acetyl-CoA + H2O + Oxaloacetate  (cytosol)
   Genes: 1293574.3.3661.peg
   MetaNetX MNXR1298

15. Malate Dehydrogenase (MDH), EC 1.1.1.299, 1.1.1.37
   L-malate + NAD+ ⇌ H+ + NADH + Oxaloacetate  (cytosol)
   Genes: 1293574.3.1518_38.peg
   Rhea 21435; KEGG R00342; MetaNetX MNXR101439

16. malic enzyme (NAD) (ME1), EC 1.1.1.38
   L-malate + NAD+ → CO2 + NADH + Pyruvate  (cytosol)
   Genes: H670_RS0109575
   MetaNetX MNXR3470

17. succinate dehydrogenase (irreversible) (menaquinone8) (SUCDimq)
   Menaquinone 8 + Succinate → Fumarate + Menaquinol 8  (cytosol)
   Genes: 1293574.3.3659_33.peg or 1293574.3.3660_29.peg

18. succinyl-CoA synthetase (ADP-forming) (SUCOAS), EC 6.2.1.5
   ATP + CoA + Succinate ⇌ ADP + phosphate + Succinyl-CoA  (cytosol)
   Genes: 1293574.3.3651_20.peg or 1293574.3.3652_21.peg
   MetaNetX MNXR4958

19. succinyl-CoA:enzyme N6-(dihydrolipoyl)lysine S-succinyltransferase, irreversible (r0556ci)
   dihydrolipoamide + Succinyl-CoA → S-Succinyldihydrolipoamide + CoA  (cytosol)
   Genes: 1293574.3.3653_13.peg or 1293574.3.3654_12.peg or 1293574.3.3655_11.peg

Genes: 1293574.3.3653_13.peg, 1293574.3.3654_12.peg, 1293574.3.3655_11.peg, H670_RS0100135, H670_RS0105400, 1293574.3.1673_36.peg, 1293574.3.987_34.peg, 1293574.3.457_10.peg, 1293574.3.459_7.peg, 1293574.3.326_41.peg, H670_RS0101255, 1293574.3.1518_38.peg, H670_RS0109575, 1293574.3.3661.peg, H670_RS0119030, H670_RS0119035, H670_RS0119045, H670_RS0119040, 1293574.3.3659_33.peg, 1293574.3.3660_29.peg, 1293574.3.3651_20.peg, 1293574.3.3652_21.peg